Cardiolipin Biosynthesis CL(18:1(9Z)/22:5(7Z,10Z,13Z,16Z,19Z)/18:0/20:5(5Z,8Z,11Z,14Z,17Z)) (SMP0293584)

Organism: Mus musculus
Category: Metabolite Pathway / Metabolic

Summary:
Cardiolipin (CL) is an important component of the inner mitochondrial membrane where it constitutes about 20% of the total lipid composition. It is essential for the optimal function of numerous enzymes that are involved in mitochondrial energy metabolism (Wikipedia). Cardiolipin biosynthesis occurs mainly in the mitochondria, but there also exists an alternative synthesis route for CDP-diacylglycerol that takes place in the endoplasmic reticulum. This second route may supplement this pathway. All membrane-localized enzymes are coloured dark green in the image. First, dihydroxyacetone phosphate (or glycerone phosphate) from glycolysis is used by the cytosolic enzyme glycerol-3-phosphate dehydrogenase [NAD(+)] to synthesize sn-glycerol 3-phosphate. Second, the mitochondrial outer membrane enzyme glycerol-3-phosphate acyltransferase esterifies an acyl-group to the sn-1 position of sn-glycerol 3-phosphate to form 1-acyl-sn-glycerol 3-phosphate (lysophosphatidic acid or LPA). Third, the enzyme 1-acyl-sn-glycerol-3-phosphate acyltransferase converts LPA into phosphatidic acid (PA or 1,2-diacyl-sn-glycerol 3-phosphate) by esterifying an acyl-group to the sn-2 position of the glycerol backbone. PA is then transferred to the inner mitochondrial membrane to continue cardiolipin synthesis. Fourth, magnesium-dependent phosphatidate cytidylyltransferase catalyzes the conversion of PA into CDP-diacylglycerol. Fifth, CDP-diacylglycerol--glycerol-3-phosphate 3-phosphatidyltransferase synthesizes phosphatidylglycerophosphate (PGP). Sixth, phosphatidylglycerophosphatase and protein-tyrosine phosphatase dephosphorylates PGP to form phosphatidylglycerol (PG). Last, cardiolipin synthase catalyzes the synthesis of cardiolipin by transferring a phosphatidyl group from a second CDP-diacylglycerol to PG. It requires a divalent metal cation cofactor.

Reactions among these elements:
1. Dihydroxyacetone phosphate + NADH => Glycerol 3-phosphate + NAD; enzyme: Glycerol-3-phosphate dehydrogenase [NAD(+)], cytoplasmic (Gpd1)
2. Oleoyl-CoA + Glycerol 3-phosphate => Coenzyme A + LysoPA(18:1(9Z)/0:0); enzyme: Glycerol-3-phosphate acyltransferase (Gpam), glycerol-3-phosphate acyltransferase
3. LysoPA(18:1(9Z)/0:0) + Clupanodonoyl-CoA => PA(18:1(9Z)/22:5(7Z,10Z,13Z,16Z,19Z)) + Coenzyme A; enzyme: 1-Acyl-sn-glycerol-3-phosphate acyltransferase epsilon (Agpat5)
4. Cytidine triphosphate + PA(18:1(9Z)/22:5(7Z,10Z,13Z,16Z,19Z)) => Pyrophosphate + CDP-DG(18:1(9Z)/22:5(7Z,10Z,13Z,16Z,19Z)); enzyme: Phosphatidate cytidylyltransferase 2 (Cds2)
5. CDP-DG(18:1(9Z)/22:5(7Z,10Z,13Z,16Z,19Z)) + Glycerol 3-phosphate => PGP(18:1(9Z)/22:5(7Z,10Z,13Z,16Z,19Z)) + Cytidine monophosphate; enzyme: CDP-diacylglycerol--glycerol-3-phosphate 3-phosphatidyltransferase, mitochondrial (Pgs1)

Proteins:
Glycerol-3-phosphate dehydrogenase [NAD(+)], cytoplasmic (Gpd1, P13707); Glycerol-3-phosphate dehydrogenase [NAD(+)], cytoplasmic (Gpd1, Q5DTS5); 1-Acyl-sn-glycerol-3-phosphate acyltransferase epsilon (Agpat5, Q9D1E8); 1-acyl-sn-glycerol-3-phosphate acyltransferase epsilon (Agpat5, Q8CGN6); Phosphatidate cytidylyltransferase 2 (Cds2, Q99L43); Phosphatidate cytidylyltransferase 2 (Cds2, Q6NSU1); CDP-diacylglycerol--glycerol-3-phosphate 3-phosphatidyltransferase, mitochondrial (Pgs1, Q8BHF7); CDP-diacylglycerol--glycerol-3-phosphate 3-phosphatidyltransferase, mitochondrial (Pgs1, Q8R4R7); Phosphatidylglycerophosphatase and protein-tyrosine phosphatase 1 (Ptpmt1, Q66GT5); Phosphatidylglycerophosphatase and protein-tyrosine phosphatase 1 (Ptpmt1, Q9D622); Glycerol-3-phosphate acyltransferase; Cardiolipin synthase

Genes in the diagram:
Gpam, Crls1

Metabolites:
CDP-DG(18:0/20:5(5Z,8Z,11Z,14Z,17Z)); CDP-DG(18:1(9Z)/22:5(7Z,10Z,13Z,16Z,19Z)); Clupanodonoyl-CoA; Coenzyme A; Cytidine monophosphate; Cytidine triphosphate; Dihydroxyacetone phosphate; Glycerol 3-phosphate; Hydrogen Ion; LysoPA(18:1(9Z)/0:0); NAD; NADH; Oleoyl-CoA; PA(18:1(9Z)/22:5(7Z,10Z,13Z,16Z,19Z)); PG(16:0/16:0); PGP(18:1(9Z)/22:5(7Z,10Z,13Z,16Z,19Z)); Phosphate; Pyrophosphate; Water

References:
PMID 3027100, PMID 3755721, PMID 3015943, PMID 1721057, PMID 16682971, PMID 16141072